AGORA2 Helicobacter pylori Hp M1: Pentose and glucuronate interconversions
Organism: Helicobacter pylori Hp M1
6 reactions and 7 genes.
Reactions are grouped by the subsystem they have in other AGORA2 strains.

1. L-arabinose isomerase, EC 5.3.1.4
   L-arabinose <=> L-Ribulose  (cytoplasm)
   Genes: HPHPM1_RS03560

2. 2-dehydro-3-deoxygluconokinase, EC 2.7.1.178, 2.7.1.45
   2-Dehydro-3-deoxy-D-gluconate + ATP => 2-Dehydro-3-deoxy-D-gluconate 6-phosphate + ADP + H+  (cytoplasm)
   Genes: HPHPM1_RS07730

3. D ribose aldose ketose isomerase
   D-ribose <=> D-ribulose  (cytoplasm)
   Genes: HPHPM1_RS09505

4. D-Galactono-1,4-lactone hydroxyacylhydrolase
   gamma-D-Galactonolactone + H2O <=> D-Galactonate + H+  (cytoplasm)
   Genes: WP_000174026.1

5. L-ribulose-5-phosphate 3-epimerase
   L-Ribulose 5-phosphate <=> L-Xylulose 5-phosphate  (cytoplasm)
   Genes: 992117.3.130_38.peg

6. xylose isomerase, EC 5.3.1.5
   aldehydo-D-xylose <=> D-xylulose  (cytoplasm)
   Genes: HPHPM1_RS08895 or WP_000957660.1